A KEGG organism pathway
Organism: Francisella tularensis subsp. tularensis SCHU S4 NR-28534 (Prokaryotes > Bacteria > other Gammaproteobacteria > Francisella)
Projected from a reference pathway through KEGG orthologs, so not all of it need apply to this organism.

Reactions
* Thiamin monophosphate => Thiamine. Thiamin monophosphate + H2O <=> Thiamine + Orthophosphate (R02135, EC 3.1.3.100). Catalysed by ribosome biogenesis GTPase / thiamine phosphate phosphatase: rsgA (RO31_0546).
* Thiamine => Thiamin diphosphate. ATP + Thiamine <=> AMP + Thiamin diphosphate (R00619, EC 2.7.6.2). Catalysed by thiamine pyrophosphokinase: RO31_1538.
* Thiamin diphosphate => Thiamin monophosphate. Thiamin diphosphate + H2O <=> Thiamin monophosphate + Orthophosphate (R00615, EC 3.6.1.-). Catalysed by ribosome biogenesis GTPase / thiamine phosphate phosphatase: rsgA.
* Thiamin diphosphate => Thiamin triphosphate. Thiamin diphosphate + ADP <=> Thiamin triphosphate + AMP (R11319, EC 2.7.4.3). Catalysed by adenylate kinase: adk (RO31_1348).
* D-Glyceraldehyde 3-phosphate + Pyruvate => 1-Deoxy-D-xylulose 5-phosphate. Pyruvate + D-Glyceraldehyde 3-phosphate <=> 1-Deoxy-D-xylulose 5-phosphate + CO2 (R05636, EC 2.2.1.7). Catalysed by 1-deoxy-D-xylulose-5-phosphate synthase: dxs (RO31_1175).
* [Enzyme]-cysteine + L-Cysteine => [Enzyme]-S-sulfanylcysteine. [Enzyme]-cysteine + L-Cysteine <=> [Enzyme]-S-sulfanylcysteine + L-Alanine (R07460, EC 2.8.1.7). Catalysed by cysteine desulfurase: RO31_1429.

The pathway described above: Thiamine metabolism - Francisella tularensis subsp. tularensis SCHU S4 NR-28534
KEGG pathway ftq00730
Class: Metabolism > Metabolism of cofactors and vitamins
